One subsystem of TRUNC_050 (petemeng/metagenomics-best-practices), a genome-scale metabolic model of an organism or community that the file does not name: 4 reactions and 2 genes.

1. 2-iminopropanoate deaminase, EC 3.5.99.10
   H2O + 2-iminiopropanoate => Pyruvate + NH3  (cytosol)

2. L-serine ammonia-lyase, EC 4.3.1.19
   L-Serine => Pyruvate + NH3  (cytosol)
   Genes: TRUNC_050__k141_21507_9

3. 5,10-Methylenetetrahydrofolate:glycine hydroxymethyltransferase, EC 2.1.2.1
   H2O + Glycine + 5-10-Methylenetetrahydrofolate <=> L-Serine + Tetrahydrofolate  (cytosol)
   Genes: TRUNC_050__k141_50134_90

4. 5,10-methylenetetrahydromethanopterin:glycine hydroxymethyltransferase, EC 2.1.2.1
   L-Serine + H4MPT => H2O + Glycine + 5,10-Methylenetetrahydromethanopterin  (cytosol)
   Genes: TRUNC_050__k141_50134_90 Closed in the default model.

Subsystem: glycine betaine degradation III